Cyanoamino acid metabolism - Burkholderia mallei BMQ
KEGG pathway bmaq00460
Organism: Burkholderia mallei BMQ (Prokaryotes > Bacteria > Betaproteobacteria > Burkholderia)
Genes are placed on KEGG's reference pathway by orthology. The organism may not use every step.
Class: Metabolism > Metabolism of other amino acids

Reactions:
* L-Asparagine => L-Aspartate. L-Asparagine + H2O <=> L-Aspartate + Ammonia (R00485, EC 3.5.1.1). Catalysed by L-asparaginase: ansA (DM76_30); L-asparaginase / beta-aspartyl-peptidase: iaaA (DM76_3474).
* 3-Cyano-L-alanine => gamma-Glutamyl-beta-cyanoalanine. 3-Cyano-L-alanine + L-Glutamate <=> gamma-Glutamyl-beta-cyanoalanine + H2O (R03970, EC 2.3.2.2). Catalysed by gamma-glutamyltranspeptidase / glutathione hydrolase: ggt (DM76_772), DM76_1623.
* 3-Aminopropiononitrile => gamma-Glutamyl-beta-aminopropiononitrile. 3-Aminopropiononitrile + L-Glutamate <=> gamma-Glutamyl-beta-aminopropiononitrile + H2O (R03971, EC 2.3.2.2). Catalysed by gamma-glutamyltranspeptidase / glutathione hydrolase: ggt, DM76_1623.
* Dhurrin => (S)-4-Hydroxymandelonitrile. Dhurrin + H2O <=> (S)-4-Hydroxymandelonitrile + beta-D-Glucose (R10035, EC 3.2.1.21). Catalysed by beta-glucosidase: DM76_3948, DM76_3949.
* Glycine <=> L-Serine. 5,10-Methylenetetrahydrofolate + Glycine + H2O <=> Tetrahydrofolate + L-Serine (R00945, EC 2.1.2.1). Catalysed by glycine hydroxymethyltransferase: glyA2 (DM76_4751), DM76_2365.
* Prunasin => Mandelonitrile. Prunasin + H2O <=> Mandelonitrile + D-Glucose (R02558, EC 3.2.1.21). Catalysed by beta-glucosidase: DM76_3948, DM76_3949.
* Amygdalin => Prunasin. Prunasin + D-Glucose <=> Amygdalin + H2O (R02985, EC 3.2.1.21). Catalysed by beta-glucosidase: DM76_3948, DM76_3949.
* Lotaustralin => (2R)-2-Hydroxy-2-methylbutanenitrile. Lotaustralin + H2O <=> (2R)-2-Hydroxy-2-methylbutanenitrile + beta-D-Glucose (R10039, EC 3.2.1.21). Catalysed by beta-glucosidase: DM76_3948, DM76_3949.
* Linamarin => Acetone cyanohydrin. Linamarin + H2O <=> Acetone cyanohydrin + beta-D-Glucose (R10040, EC 3.2.1.21). Catalysed by beta-glucosidase: DM76_3948, DM76_3949.
